Pathway: Microbial metabolism in diverse environments - Chlamydia trachomatis J/6276tet1
KEGG pathway ctjt01120
Organism: Chlamydia trachomatis J/6276tet1 (Prokaryotes > Bacteria > Chlamydiota > Chlamydia)
Genes are placed on KEGG's reference pathway by orthology. The organism may not use every step.
Class: Pathway map

[Pentose phosphate pathway (Pentose phosphate cycle) (module M00004, complete in this genome)]
1) beta-D-Glucose 6-phosphate <=> D-Glucono-1,5-lactone 6-phosphate. beta-D-Glucose 6-phosphate + NADP+ <=> D-Glucono-1,5-lactone 6-phosphate + NADPH + H+ (R02736, EC 1.1.1.363, 1.1.1.49). Catalysed by glucose-6-phosphate 1-dehydrogenase: CTJTET1_00970. Alternatively: beta-D-Glucose 6-phosphate + NAD+ <=> D-Glucono-1,5-lactone 6-phosphate + NADH + H+ (R10907, EC 1.1.1.363). Catalysed by glucose-6-phosphate 1-dehydrogenase: CTJTET1_00970.
2) D-Glucono-1,5-lactone 6-phosphate <=> 6-Phospho-D-gluconate. D-Glucono-1,5-lactone 6-phosphate + H2O <=> 6-Phospho-D-gluconate (R02035, EC 3.1.1.31). Catalysed by 6-phosphogluconolactonase: CTJTET1_00975.
3) 6-Phospho-D-gluconate <=> D-Ribulose 5-phosphate. 6-Phospho-D-gluconate + NADP+ <=> D-Ribulose 5-phosphate + CO2 + NADPH + H+ (R01528, EC 1.1.1.44). Catalysed by 6-phosphogluconate dehydrogenase: CTJTET1_00335. Alternatively: 6-Phospho-D-gluconate + NAD+ <=> D-Ribulose 5-phosphate + CO2 + NADH + H+ (R10221, EC 1.1.1.343). Catalysed by 6-phosphogluconate dehydrogenase: CTJTET1_00335.
4) D-Ribulose 5-phosphate <=> D-Xylulose 5-phosphate (R01529, EC 5.1.3.1). Catalysed by ribulose-phosphate 3-epimerase: CTJTET1_00630.
5) From the product of step 3: D-Ribulose 5-phosphate <=> D-Ribose 5-phosphate. D-Ribose 5-phosphate <=> D-Ribulose 5-phosphate (R01056, EC 5.3.1.6). Catalysed by ribose 5-phosphate isomerase A: CTJTET1_01110.
6) D-Ribose 5-phosphate + D-Xylulose 5-phosphate <=> Sedoheptulose 7-phosphate + D-Glyceraldehyde 3-phosphate. Sedoheptulose 7-phosphate + D-Glyceraldehyde 3-phosphate <=> D-Ribose 5-phosphate + D-Xylulose 5-phosphate (R01641, EC 2.2.1.1). Catalysed by transketolase: CTJTET1_04170.
7) Sedoheptulose 7-phosphate + D-Glyceraldehyde 3-phosphate <=> D-Erythrose 4-phosphate + D-Fructose 6-phosphate (R08575, EC 2.2.1.2). Catalysed by transaldolase: CTJTET1_01615.
8) D-Erythrose 4-phosphate + D-Xylulose 5-phosphate <=> D-Fructose 6-phosphate + D-Glyceraldehyde 3-phosphate. D-Fructose 6-phosphate + D-Glyceraldehyde 3-phosphate <=> D-Erythrose 4-phosphate + D-Xylulose 5-phosphate (R01067, EC 2.2.1.1). Catalysed by transketolase: CTJTET1_04170.
9) D-Fructose 6-phosphate <=> alpha-D-Glucose 6-phosphate. alpha-D-Glucose 6-phosphate <=> D-Fructose 6-phosphate (R13199, EC 5.3.1.9). Catalysed by glucose-6-phosphate isomerase: pgi (CTJTET1_01975).
10) alpha-D-Glucose 6-phosphate <=> beta-D-Glucose 6-phosphate (R02739, EC 5.3.1.9). Catalysed by glucose-6-phosphate isomerase: pgi.

[Reductive pentose phosphate cycle (Calvin cycle) (module M00165, partly present)]
1) CO2 + D-Ribulose 1,5-bisphosphate <=> 3-Phospho-D-glycerate. Reaction R00024. No gene is listed for this step.
2) 3-Phospho-D-glycerate <=> 3-Phospho-D-glyceroyl phosphate. ATP + 3-Phospho-D-glycerate <=> ADP + 3-Phospho-D-glyceroyl phosphate (R01512, EC 2.7.2.3). Catalysed by phosphoglycerate kinase: pgk (CTJTET1_03710).
3) 3-Phospho-D-glyceroyl phosphate <=> D-Glyceraldehyde 3-phosphate. D-Glyceraldehyde 3-phosphate + Orthophosphate + NAD+ <=> 3-Phospho-D-glyceroyl phosphate + NADH + H+ (R01061, EC 1.2.1.12). Catalysed by glyceraldehyde 3-phosphate dehydrogenase (phosphorylating): CTJTET1_02690.
4) D-Glyceraldehyde 3-phosphate <=> Glycerone phosphate (R01015, EC 5.3.1.1). Catalysed by triosephosphate isomerase (TIM): tpiA (CTJTET1_01700).
5) D-Glyceraldehyde 3-phosphate + Glycerone phosphate <=> D-Fructose 1,6-bisphosphate. D-Fructose 1,6-bisphosphate <=> Glycerone phosphate + D-Glyceraldehyde 3-phosphate (R01068, EC 4.1.2.13). Catalysed by fructose-bisphosphate aldolase, class I: CTJTET1_01120.
6) D-Fructose 1,6-bisphosphate <=> D-Fructose 6-phosphate. Reaction R00762. No gene is listed for this step.
7) D-Fructose 6-phosphate + D-Glyceraldehyde 3-phosphate <=> D-Erythrose 4-phosphate + D-Xylulose 5-phosphate. Reaction R01067 (CTJTET1_04170), as in step 8 of module M00004.
8) D-Erythrose 4-phosphate + Glycerone phosphate <=> Sedoheptulose 1,7-bisphosphate. Sedoheptulose 1,7-bisphosphate <=> Glycerone phosphate + D-Erythrose 4-phosphate (R01829, EC 4.1.2.13). Catalysed by fructose-bisphosphate aldolase, class I: CTJTET1_01120.
9) From the product of step 7: D-Erythrose 4-phosphate + D-Fructose 6-phosphate <=> Sedoheptulose 7-phosphate + D-Glyceraldehyde 3-phosphate. Reaction R08575 (CTJTET1_01615), as in step 7 of module M00004.
10) From the product of step 8: Sedoheptulose 1,7-bisphosphate <=> Sedoheptulose 7-phosphate. Reaction R01845. No gene is listed for this step.
11) Sedoheptulose 7-phosphate + D-Glyceraldehyde 3-phosphate <=> D-Ribose 5-phosphate + D-Xylulose 5-phosphate. Reaction R01641 (CTJTET1_04170), as in step 6 of module M00004.
12) D-Ribose 5-phosphate <=> D-Ribulose 5-phosphate. Reaction R01056 (CTJTET1_01110), as in step 5 of module M00004.
13) From the product of step 11: D-Xylulose 5-phosphate <=> D-Ribulose 5-phosphate. Reaction R01529 (CTJTET1_00630), as in step 4 of module M00004.
14) D-Ribulose 5-phosphate <=> D-Ribulose 1,5-bisphosphate. Reaction R01523. No gene is listed for this step.

[Further reactions]
Acetyl-CoA <=> Malonyl-CoA. ATP + Acetyl-CoA + HCO3- <=> ADP + Orthophosphate + Malonyl-CoA (R00742, EC 6.4.1.2). Catalysed by acetyl-CoA carboxylase, biotin carboxylase subunit: CTJTET1_00645; acetyl-CoA carboxylase carboxyl transferase subunit alpha: CTJTET1_01375; acetyl-CoA carboxylase carboxyl transferase subunit beta: CTJTET1_01520; acetyl-CoA carboxylase biotin carboxyl carrier protein: CTJTET1_00640.
Succinate <=> Fumarate. Quinone + Succinate <=> Hydroquinone + Fumarate (R02164, EC 1.3.5.1). Catalysed by succinate dehydrogenase flavoprotein subunit: sdhA (CTJTET1_03145); succinate dehydrogenase iron-sulfur subunit: sdhB (CTJTET1_03140); succinate dehydrogenase cytochrome b subunit: CTJTET1_03150.
Fumarate <=> (S)-Malate. (S)-Malate <=> Fumarate + H2O (R01082, EC 4.2.1.2). Catalysed by fumarate hydratase, class II: fumC (CTJTET1_04745).
Oxaloacetate <=> (S)-Malate. (S)-Malate + NAD+ <=> Oxaloacetate + NADH + H+ (R00342, EC 1.1.1.37). Catalysed by malate dehydrogenase: CTJTET1_01965.
Succinate <=> Succinyl-CoA. ATP + Succinate + CoA <=> ADP + Orthophosphate + Succinyl-CoA (R00405, EC 6.2.1.5). Catalysed by succinyl-CoA synthetase alpha subunit: CTJTET1_04565; succinyl-CoA synthetase beta subunit: sucC (CTJTET1_04560).
Glycine <=> L-Serine. 5,10-Methylenetetrahydrofolate + Glycine + H2O <=> Tetrahydrofolate + L-Serine (R00945, EC 2.1.2.1). Catalysed by glycine hydroxymethyltransferase: CTJTET1_02265.
2-Phospho-D-glycerate <=> Phosphoenolpyruvate. 2-Phospho-D-glycerate <=> Phosphoenolpyruvate + H2O (R00658, EC 4.2.1.11). Catalysed by enolase 1/2/3: eno (CTJTET1_03120).
10-Formyltetrahydrofolate <=> 5,10-Methenyltetrahydrofolate. 5,10-Methenyltetrahydrofolate + H2O <=> 10-Formyltetrahydrofolate + H+ (R01655, EC 3.5.4.9). Catalysed by methylenetetrahydrofolate dehydrogenase (NADP+) / methenyltetrahydrofolate cyclohydrolase: CTJTET1_00415.
5,10-Methenyltetrahydrofolate <=> 5,10-Methylenetetrahydrofolate. 5,10-Methylenetetrahydrofolate + NADP+ <=> 5,10-Methenyltetrahydrofolate + NADPH (R01220, EC 1.5.1.5). Catalysed by methylenetetrahydrofolate dehydrogenase (NADP+) / methenyltetrahydrofolate cyclohydrolase: CTJTET1_00415.
(2R)-3-Sulfolactate <=> 3-Sulfopyruvate. (2R)-3-Sulfolactate + NAD+ <=> 3-Sulfopyruvate + NADH + H+ (R07136, EC 1.1.1.37). Catalysed by malate dehydrogenase: CTJTET1_01965.
L-Aspartate <=> 4-Phospho-L-aspartate. ATP + L-Aspartate <=> ADP + 4-Phospho-L-aspartate (R00480, EC 2.7.2.4). Catalysed by aspartate kinase: CTJTET1_01895.
4-Phospho-L-aspartate <=> L-Aspartate 4-semialdehyde. L-Aspartate 4-semialdehyde + Orthophosphate + NADP+ <=> 4-Phospho-L-aspartate + NADPH + H+ (R02291, EC 1.2.1.11). Catalysed by aspartate-semialdehyde dehydrogenase: CTJTET1_01900.
D-Fructose 6-phosphate <=> D-Fructose 1,6-bisphosphate. ATP + D-Fructose 6-phosphate <=> ADP + D-Fructose 1,6-bisphosphate (R00756, EC 2.7.1.11). Catalysed by 6-phosphofructokinase 1: CTJTET1_01070.
Sulfite <=> Hydrogen sulfide. Hydrogen sulfide + 3 NADP+ + 3 H2O <=> Sulfite + 3 NADPH + 3 H+ (R00858, EC 1.8.1.2). Catalysed by sulfite reductase (NADPH) flavoprotein alpha-component: CTJTET1_02285.
Pyruvate <=> Phosphoenolpyruvate. ATP + Pyruvate <=> ADP + Phosphoenolpyruvate (R00200, EC 2.7.1.40). Catalysed by pyruvate kinase: CTJTET1_01725.
Pyruvate <=> Acetyl-CoA. Pyruvate + CoA + NAD+ <=> Acetyl-CoA + CO2 + NADH + H+ (R00209, EC 1.2.1.104). Catalysed by pyruvate dehydrogenase E1 component subunit alpha: CTJTET1_01275; pyruvate dehydrogenase E1 component subunit beta: CTJTET1_01280; dihydrolipoyl dehydrogenase: CTJTET1_02960; pyruvate dehydrogenase E2 component (dihydrolipoyllysine-residue acetyltransferase): CTJTET1_01285.
Oxaloacetate <=> Phosphoenolpyruvate. GTP + Oxaloacetate <=> GDP + Phosphoenolpyruvate + CO2 (R00431, EC 4.1.1.32). Catalysed by phosphoenolpyruvate carboxykinase (GTP): CTJTET1_03800.
Oxaloacetate <=> Phosphoenolpyruvate. ITP + Oxaloacetate <=> IDP + Phosphoenolpyruvate + CO2 (R00726, EC 4.1.1.32). Catalysed by phosphoenolpyruvate carboxykinase (GTP): CTJTET1_03800.
2-Oxoglutarate <=> Succinyl-CoA. 2-Oxoglutarate + CoA + NAD+ <=> Succinyl-CoA + CO2 + NADH + H+ (R08549, EC 1.2.1.105). Catalysed by 2-oxoglutarate dehydrogenase E1 component: sucA (CTJTET1_00290); dihydrolipoyl dehydrogenase: CTJTET1_02960; 2-oxoglutarate dehydrogenase E2 component (dihydrolipoamide succinyltransferase): CTJTET1_00295, CTJTET1_02090.
L-Glutamate <=> L-Glutamyl-tRNA(Glu). tRNA(Glu) + L-Glutamate + ATP <=> L-Glutamyl-tRNA(Glu) + Diphosphate + AMP (R05578, EC 6.1.1.17). Catalysed by glutamyl-tRNA synthetase: gltX (CTJTET1_02340).
L-Glutamyl-tRNA(Glu) <=> (S)-4-Amino-5-oxopentanoate. L-Glutamyl-tRNA(Glu) + NADPH + H+ <=> (S)-4-Amino-5-oxopentanoate + tRNA(Glu) + NADP+ (R04109, EC 1.2.1.70). Catalysed by glutamyl-tRNA reductase: hemA (CTJTET1_03530).
(S)-4-Amino-5-oxopentanoate <=> 5-Aminolevulinate. 5-Aminolevulinate <=> (S)-4-Amino-5-oxopentanoate (R02272, EC 5.4.3.8). Catalysed by glutamate-1-semialdehyde 2,1-aminomutase: CTJTET1_01095.
5-Aminolevulinate <=> Porphobilinogen. 2 5-Aminolevulinate <=> Porphobilinogen + 2 H2O (R00036, EC 4.2.1.24). Catalysed by porphobilinogen synthase: CTJTET1_03370.
Porphobilinogen <=> Hydroxymethylbilane. 4 Porphobilinogen + H2O <=> Hydroxymethylbilane + 4 Ammonia (R00084, EC 2.5.1.61). Catalysed by hydroxymethylbilane synthase: CTJTET1_01550.
Hydroxymethylbilane <=> Uroporphyrinogen III. Hydroxymethylbilane <=> Uroporphyrinogen III + H2O (R03165, EC 4.2.1.75). Catalysed by uroporphyrinogen-III synthase: hemD (CTJTET1_02275).
D-Fructose 6-phosphate <=> D-Fructose 1,6-bisphosphate. Diphosphate + D-Fructose 6-phosphate <=> Orthophosphate + D-Fructose 1,6-bisphosphate (R00764, EC 2.7.1.90). Catalysed by diphosphate-dependent phosphofructokinase: CTJTET1_01080.
L-Serine <=> 5,10-Methylenetetrahydromethanopterin. L-Serine + 5,6,7,8-Tetrahydromethanopterin <=> 5,10-Methylenetetrahydromethanopterin + Glycine + H2O (R09099, EC 2.1.2.1). Catalysed by glycine hydroxymethyltransferase: CTJTET1_02265.
2-Phospho-D-glycerate <=> 3-Phospho-D-glycerate (R01518, EC 5.4.2.11). Catalysed by 2,3-bisphosphoglycerate-dependent phosphoglycerate mutase: CTJTET1_03860.
alpha-D-Glucose 6-phosphate <=> beta-D-Fructose 6-phosphate (R02740, EC 5.3.1.9). Catalysed by glucose-6-phosphate isomerase: pgi.
4-Hydroxybenzoate <=> Phenol. 4-Hydroxybenzoate <=> Phenol + CO2 (R01238, EC 4.1.1.61). Catalysed by flavin prenyltransferase: CTJTET1_01145; 4-hydroxybenzoate decarboxylase subunit C: CTJTET1_00445.
L-Aspartate 4-semialdehyde <=> (2S,4S)-4-Hydroxy-2,3,4,5-tetrahydrodipicolinate. L-Aspartate 4-semialdehyde + Pyruvate <=> (2S,4S)-4-Hydroxy-2,3,4,5-tetrahydrodipicolinate + H2O (R10147, EC 4.3.3.7). Catalysed by 4-hydroxy-tetrahydrodipicolinate synthase: CTJTET1_01890.
3'-Phosphoadenylyl sulfate <=> Adenylyl sulfate. 3'-Phosphoadenylyl sulfate + H2O <=> Adenylyl sulfate + Orthophosphate (R00508, EC 3.1.3.7). Catalysed by 3'(2'), 5'-bisphosphate nucleotidase: CTJTET1_04295.
D-Fructose 1-phosphate <=> Glycerone phosphate. D-Fructose 1-phosphate <=> Glycerone phosphate + D-Glyceraldehyde (R02568, EC 4.1.2.13). Catalysed by fructose-bisphosphate aldolase, class I: CTJTET1_01120.
LL-2,6-Diaminoheptanedioate <=> meso-2,6-Diaminoheptanedioate (R02735, EC 5.1.1.7). Catalysed by diaminopimelate epimerase: dapF (CTJTET1_02255).
2,3,4,5-Tetrahydrodipicolinate <=> (2S,4S)-4-Hydroxy-2,3,4,5-tetrahydrodipicolinate. 2,3,4,5-Tetrahydrodipicolinate + NAD+ + H2O <=> (2S,4S)-4-Hydroxy-2,3,4,5-tetrahydrodipicolinate + NADH + H+ (R04198, EC 1.17.1.8). Catalysed by 4-hydroxy-tetrahydrodipicolinate reductase: CTJTET1_01905.
2,3,4,5-Tetrahydrodipicolinate <=> (2S,4S)-4-Hydroxy-2,3,4,5-tetrahydrodipicolinate. 2,3,4,5-Tetrahydrodipicolinate + NADP+ + H2O <=> (2S,4S)-4-Hydroxy-2,3,4,5-tetrahydrodipicolinate + NADPH + H+ (R04199, EC 1.17.1.8). Catalysed by 4-hydroxy-tetrahydrodipicolinate reductase: CTJTET1_01905.

[Modules complete in this genome]
Pentose phosphate pathway (Pentose phosphate cycle) (M00004)
Pentose phosphate pathway, oxidative phase, glucose-6P => ribulose-5P (M00006)
Pentose phosphate pathway, non-oxidative phase, fructose-6P => ribose-5P (M00007)

[Related pathways]
Glycolysis / Gluconeogenesis; Citrate cycle (TCA cycle); Pentose phosphate pathway; Fructose and mannose metabolism; Purine metabolism; Glycine, serine and threonine metabolism; Lysine biosynthesis; Lysine degradation; Pyruvate metabolism; Glyoxylate and dicarboxylate metabolism; Methane metabolism; Carbon fixation by Calvin cycle; Other carbon fixation pathways; Nicotinate and nicotinamide metabolism; Sulfur metabolism
